Organism: Bos taurus
Category: Metabolite Pathway / Metabolic
Propagated by homology from SMP0022019

Description:
A triglyceride (TG, triacylglycerol, TAG, or triacylglyceride) is an ester derived from glycerol and three fatty acids. Triglycerides are the main constituents of body fat in humans and other animals, as well as vegetable fat. They are also present in the blood to enable the bidirectional transference of adipose fat and blood glucose from the liver, and are a major component of human skin oils. (Wikipedia) De novo biosynthesis of triglycerides is also known as the phosphatidic acid pathway, and it is mainly associated with the liver and adipose tissue. All membrane-localized enzymes are coloured dark green in the image. First, dihydroxyacetone phosphate (or glycerone phosphate) from glycolysis is used by the cytosolic enzyme glycerol-3-phosphate dehydrogenase [NAD(+)] to synthesize sn-glycerol 3-phosphate. Second, the mitochondrial outer membrane enzyme glycerol-3-phosphate acyltransferase esterifies an acyl-group to the sn-1 position of sn-glycerol 3-phosphate to form 1-acyl-sn-glycerol 3-phosphate (lysophosphatidic acid or LPA). The next three steps are localized to the endoplasmic reticulum membrane. The enzyme 1-acyl-sn-glycerol-3-phosphate acyltransferase converts LPA into phosphatidic acid (1,2-diacyl-sn-glycerol 3-phosphate) by esterifying an acyl-group to the sn-2 position of the glycerol backbone. Next, magnesium-dependent phosphatidate phosphatase catalyzes the conversion of phosphatidic acid into diacylglycerol. Last, the enzyme diacylglycerol O-acyltransferase synthesizes triacylglycerol from diacylglycerol and a fatty acyl-CoA.

Reactions among these elements:
1. Dihydroxyacetone phosphate + NADH => Glycerol 3-phosphate + NAD; catalysed by Glycerol-3-phosphate dehydrogenase [NAD(+)], cytoplasmic (GPD1)
2. cis-Vaccenoyl-CoA + Glycerol 3-phosphate => Coenzyme A + LysoPA(18:1(11Z)/0:0); catalysed by Glycerol-3-phosphate acyltransferase (GNPAT), glycerol-3-phosphate acyltransferase
3. LysoPA(18:1(11Z)/0:0) + Osbondoyl-CoA => Coenzyme A + PA(18:1(11Z)/22:5(4Z,7Z,10Z,13Z,16Z)); catalysed by 1-Acyl-sn-glycerol-3-phosphate acyltransferase (AGPAT1)
4. PA(18:1(11Z)/22:5(4Z,7Z,10Z,13Z,16Z)) + Water => DG(18:1(11Z)/22:5(4Z,7Z,10Z,13Z,16Z)/0:0) + Phosphate; catalysed by Phosphatidate phosphatase
5. DG(18:1(11Z)/22:5(4Z,7Z,10Z,13Z,16Z)/0:0) + Arachidonyl-CoA => TG(18:1(11Z)/22:5(4Z,7Z,10Z,13Z,16Z)/20:4(5Z,8Z,11Z,14Z)) + Coenzyme A; catalysed by Diacylglycerol O-acyltransferase

Proteins:
Glycerol-3-phosphate dehydrogenase [NAD(+)], cytoplasmic (GPD1, Q5EA88)

Metabolites:
Arachidonyl-CoA; cis-Vaccenoyl-CoA; Coenzyme A; DG(18:1(11Z)/22:5(4Z,7Z,10Z,13Z,16Z)/0:0); Dihydroxyacetone phosphate; Glycerol 3-phosphate; Hydrogen Ion; LysoPA(18:1(11Z)/0:0); NAD; NADH; Osbondoyl-CoA; PA(18:1(11Z)/22:5(4Z,7Z,10Z,13Z,16Z)); Phosphate; TG(18:1(11Z)/22:5(4Z,7Z,10Z,13Z,16Z)/20:4(5Z,8Z,11Z,14Z)); Water

References:
PMID 16305752, PMID 16276094, PMID 11860120, PMID 19393038, PMID 11827942, PMID 12077321

Pathway: De Novo Triacylglycerol Biosynthesis TG(18:1(11Z)/22:5(4Z,7Z,10Z,13Z,16Z)/20:4(5Z,8Z,11Z,14Z)) (SMP0154912)